Purine catabolism in Bacteroides fragilis CL07T12C05
Subsystem of AGORA2 Bacteroides fragilis CL07T12C05, a genome-scale metabolic model of Bacteroides fragilis CL07T12C05, version 2.01. It holds 16 reactions and 23 genes.

1. 5aizc decarboxylase (5AIZCDC), EC 4.1.1.21
   5-amino-1-(5-phospho-D-ribosyl)imidazole-4-carboxylate + H+ => 5-amino-1-(5-phospho-D-ribosyl)imidazole + CO2  (cytosol)
   Genes: (unknown gene and HMPREF1056_RS01705) or HMPREF1056_RS01705

2. 5-Hydroxyisourate amidohydrolase (5HISAH)
   5-Hydroxyisourate + H2O <=> 5-Hydroxy-2-oxo-4-ureido-2,5-dihydro-1H-imidazole-5-carboxylate + H+  (cytosol)
   Genes: WP_005788965.1 or HMPREF1056_RS04220

3. 2-oxo-4-hydroxy-4-carboxy-5-ureidoimidazoline decarboxylase (ALLTNS), EC 4.1.1.97
   5-Hydroxy-2-oxo-4-ureido-2,5-dihydro-1H-imidazole-5-carboxylate + H+ => Allantoin + CO2  (cytosol)
   Genes: WP_032496705.1

4. adenosine hydrolase (ADNUC), EC 3.2.2.8
   Adenosine + H2O => Adenine + D-ribose  (cytosol)
   Genes: HMPREF1056_RS02160 or WP_005781763.1

5. Purine-Nucleoside Phosphorylase (Deoxyadenosine) (PUNP2), EC 2.4.2.1
   2-deoxyadenosine + phosphate <=> 2-Deoxy-D-ribose 1-phosphate + Adenine  (cytosol)
   Genes: (HMPREF1056_RS16260 or HMPREF1056_RS07945) or WP_005789915.1

6. Purine-Nucleoside Phosphorylase (Deoxyguanosine) (PUNP4), EC 2.4.2.1, 2.4.2.4
   Deoxyguanosine + phosphate <=> 2-Deoxy-D-ribose 1-phosphate + Guanine  (cytosol)
   Genes: (HMPREF1056_RS16260 or HMPREF1056_RS07945) or WP_005789915.1

7. Purine-Nucleoside Phosphorylase (Deoxyinosine) (PUNP6), EC 2.4.2.1, 2.4.2.4
   Deoxyinosine + phosphate <=> 2-Deoxy-D-ribose 1-phosphate + Hypoxanthine  (cytosol)
   Genes: (HMPREF1056_RS07945 or HMPREF1056_RS16260) or WP_005789915.1

8. Purine-Nucleoside Phosphorylase (Inosine) (PUNP5), EC 2.4.2.1, 2.4.2.15
   Inosine + phosphate <=> Hypoxanthine + alpha-D-Ribose 1-phosphate  (cytosol)
   Genes: (HMPREF1056_RS16260 or HMPREF1056_RS07945) or WP_005789915.1 or WP_005786213.1

9. Purine nucleoside:orthophosphate ribosyltransferase (PNSDOPRT)
   Nebularine + phosphate <=> Purine + alpha-D-Ribose 1-phosphate  (cytosol)
   Genes: WP_005789915.1

10. Purine-Nucleoside Phosphorylase (Guanosine) (PUNP3), EC 2.4.2.1, 2.4.2.15
   Guanosine + phosphate <=> Guanine + alpha-D-Ribose 1-phosphate  (cytosol)
   Genes: (HMPREF1056_RS07945 or HMPREF1056_RS16260) or WP_005789915.1 or WP_005786213.1

11. dGTP:depurinated-DNA purine transferase (DPPT)
   dGTP + Depurinated DNA + 4 H+ <=> Dna-Containing-Guanine + Deoxyribose triphosphate  (cytosol)
   Genes: WP_005788030.1 or HMPREF1056_RS09105

12. 5-Nucleotidase (IMP) (NTD11), EC 3.1.3.5, 3.1.3.99
   H2O + IMP => Inosine + phosphate  (cytosol)
   Genes: HMPREF1056_RS19105 or HMPREF1056_RS04870 or HMPREF1056_RS19110 or HMPREF1056_RS13390 or WP_005796458.1

13. 5-Ureido-4-imidazole carboxylate hydrolase (UICH)
   5-Ureido-4-imidazole carboxylate + H2O + 2 H+ <=> 4-Amino-5-imidazolecarboxylic acid + CO2 + Ammonium  (cytosol)
   Genes: HMPREF1056_RS09795 or WP_008768885.1

14. Ureidoglycine aminohydrolase (URDGLYAH), EC 3.5.3.26
   H2O + Ureidoglycine <=> Ammonium + (-)-Ureidoglycolate  (cytosol)
   Genes: WP_008768885.1 or HMPREF1056_RS09795

15. xanthine phosphoribosyltransferase (XPPT), EC 2.4.2.22, 2.4.2.8
   5-Phospho-alpha-D-ribose 1-diphosphate + Xanthine => Diphosphate + Xanthosine 5-phosphate  (cytosol)
   Genes: 997883.3.1771.peg

16. Xanthine phosphoribosyltransferase, reversible (XPPTr), EC 2.4.2.22, 2.4.2.8
   Diphosphate + Xanthosine 5-phosphate <=> 5-Phospho-alpha-D-ribose 1-diphosphate + Xanthine  (cytosol)
   Genes: HMPREF1056_RS16560 or (HMPREF1056_RS13880 or WP_005786581.1)

Genes: HMPREF1056_RS01705, WP_005788965.1, HMPREF1056_RS04220, HMPREF1056_RS02160, WP_005781763.1, WP_032496705.1, WP_005788030.1, HMPREF1056_RS09105, HMPREF1056_RS19105, HMPREF1056_RS04870, HMPREF1056_RS19110, HMPREF1056_RS13390, WP_005796458.1, WP_005789915.1, HMPREF1056_RS16260, HMPREF1056_RS07945, WP_005786213.1, HMPREF1056_RS09795, WP_008768885.1, 997883.3.1771.peg, HMPREF1056_RS16560, HMPREF1056_RS13880, WP_005786581.1